folate polyglutamylation in Flagellimonas algicola
Subsystem of Allomuricauda_algicola (AuReMe/HoloInteract), a genome-scale metabolic model of Flagellimonas algicola. It holds 5 reactions and 3 genes.

- a tetrahydrofolate + L-glutamate + ATP => a tetrahydrofolate + ADP + phosphate in the cytosol. tetrahydrofolylpolyglutamate synthase, encoded by FGG15_RS19720.
- a tetrahydrofolate + ATP + formate => an N10-formyltetrahydrofolate + ADP + phosphate in the cytosol. formate--tetrahydrofolate ligase, encoded by FGG15_RS14235.
- an N10-formyltetrahydrofolate + L-glutamate + ATP => an N10-formyltetrahydrofolate + ADP + phosphate in the cytosol. tetrahydrofolylpolyglutamate synthase, encoded by FGG15_RS19720.
- L-serine + a tetrahydrofolate <=> glycine + a 5,10-methylenetetrahydrofolate + H2O in the cytosol. serine hydroxymethyltransferase, encoded by FGG15_RS04365.
- a 5,10-methylenetetrahydrofolate + L-glutamate + ATP => a 5,10-methylenetetrahydrofolate + ADP + phosphate in the cytosol. tetrahydrofolylpolyglutamate synthase, encoded by FGG15_RS19720.